Recon2.2_FBC_trimmed_final (PhysiCelldFBA/dfba_sbml_models): Transport, Mitochondrial
Organism: an organism or community that the file does not name
236 reactions and 30 genes.
The model file names no subsystems; reactions are grouped by the subsystem or pathway that their identifiers have in BiGG, VMH, KEGG or MetaCyc, so a group may be only a fragment of its pathway.

1. Biosynthesis of steroids Enzyme catalyzed
   4alpha-methylzymosterol + S-adenosyl-L-homocysteine + H+ ⇌ S-adenosyl-L-methionine + zymosterol  (endoplasmic reticulum)

2. 5-glutamyl-10FTHF transport, mitochondrial
   10-formyltetrahydrofolate-[Glu](5) [mitochondrion] → 10-formyltetrahydrofolate-[Glu](5) [cytoplasm]

3. 6-glutamyl-10FTHF transport, mitochondrial
   10-formyltetrahydrofolate-[Glu](6) [mitochondrion] → 10-formyltetrahydrofolate-[Glu](6) [cytoplasm]

4. 7-glutamyl-10FTHF transport, mitochondrial
   10-formyltetrahydrofolate-[Glu](7) [mitochondrion] → 10-formyltetrahydrofolate-[Glu](7) [cytoplasm]

5. 10-Formyltetrahydrofolate mitochondrial transport via diffusion
   10-formyltetrahydrofolate(2-) [cytoplasm] ⇌ 10-formyltetrahydrofolate(2-) [mitochondrion]

6. 11-deoxycortisol intracellular transport
   11-deoxycortisol [cytoplasm] ⇌ 11-deoxycortisol [mitochondrion]

7. 11-deoxycorticosterone intracellular transport
   11-deoxycorticosterone [cytoplasm] ⇌ 11-deoxycorticosterone [mitochondrion]

8. 3-amino-isobutyrate transport, mitochondrial
   (S)-3-aminoisobutyric acid [mitochondrion] → (S)-3-aminoisobutyric acid [cytoplasm]

9. 3-methyl-2-oxobutanoate mitochondrial transport via proton symport
   3-methyl-2-oxobutanoate [cytoplasm] + H+ [cytoplasm] → 3-methyl-2-oxobutanoate [mitochondrion] + H+ [mitochondrion]

10. 3-Methyl-2-oxopentanoate mitochondrial transport via proton symport
   3-methyl-2-oxovalerate [cytoplasm] + H+ [cytoplasm] → 3-methyl-2-oxovalerate [mitochondrion] + H+ [mitochondrion]

11. 4-aminobutanoate mitochondrial transport via diffusion
   gamma-aminobutyric acid [cytoplasm] ⇌ gamma-aminobutyric acid [mitochondrion]

12. 4-methyl-2-oxopentanoate mitochondrial transport  via proton symport
   4-methyl-2-oxopentanoate [cytoplasm] + H+ [cytoplasm] → 4-methyl-2-oxopentanoate [mitochondrion] + H+ [mitochondrion]

13. 4-methylpentanal transport (mitochondria)
   4-methylpentanal [cytoplasm] ⇌ 4-methylpentanal [mitochondrion]

14. 5-glutamyl-THF transport,m mitochondrial
   pentaglutamyl folate (THF) [mitochondrion] → pentaglutamyl folate (THF) [cytoplasm]

15. 6-glutamyl-DHF transport,m mitochondrial
   hexaglutamyl folate (DHF) [mitochondrion] → hexaglutamyl folate (DHF) [cytoplasm]

16. 6-glutamyl-THF transport,m mitochondrial
   hexaglutamyl folate (THF) [mitochondrion] → hexaglutamyl folate (THF) [cytoplasm]

17. 7-glutamyl-DHF transport,m mitochondrial
   heptaglutamyl folate (DHF) [mitochondrion] → heptaglutamyl folate (DHF) [cytoplasm]

18. 7-glutamyl-THF transport,m mitochondrial
   heptaglutamyl folate (THF) [mitochondrion] → heptaglutamyl folate (THF) [cytoplasm]

19. Aminoacetone transport (mitochondrial)
   ammonioacetone [mitochondrion] → ammonioacetone [cytoplasm]

20. Acetoacetate mitochondrial transport via H+ symport
   acetoacetate [cytoplasm] + H+ [cytoplasm] → acetoacetate [mitochondrion] + H+ [mitochondrion]
   Genes: HGNC_10922

21. Active transport
   acetoacetate [cytoplasm] + pyruvate [mitochondrion] ⇌ acetoacetate [mitochondrion] + pyruvate [cytoplasm]

22. pyruvate mitochondrial transport via proton symport
   H+ [cytoplasm] + pyruvate [cytoplasm] → H+ [mitochondrion] + pyruvate [mitochondrion]
   Genes: HGNC_10922

23. acetaldehyde mitochondrial diffusion
   acetaldehyde [mitochondrion] ⇌ acetaldehyde [cytoplasm]

24. acetone mitochondrial transport via proton symport
   Acetone [cytoplasm] + H+ [cytoplasm] → Acetone [mitochondrion] + H+ [mitochondrion]
   Genes: HGNC_10922

25. Free diffusion
   Acetone [mitochondrion] ⇌ Acetone [extracellular space]

26. O-acetylcarnintine transport into mitochondria via diffusion
   O-acetyl-L-carnitine [cytoplasm] → O-acetyl-L-carnitine [mitochondrion]
   Genes: HGNC_1421

27. acetate mitochondrial transport via proton symport
   acetate [cytoplasm] + H+ [cytoplasm] ⇌ acetate [mitochondrion] + H+ [mitochondrion]

28. adenosine facilated transport in mitochondria
   adenosine [cytoplasm] ⇌ adenosine [mitochondrion]
   Genes: HGNC_11003

29. aldosterone intracellular transport
   aldosterone [cytoplasm] ⇌ aldosterone [mitochondrion]

30. S-Adenosyl-L-methionine reversible transport, mitochondrial
   S-adenosyl-L-homocysteine [mitochondrion] + S-adenosyl-L-methionine [cytoplasm] ⇌ S-adenosyl-L-homocysteine [cytoplasm] + S-adenosyl-L-methionine [mitochondrion]
   Genes: HGNC_20661

31. L-asparagine transport, mitochondrial
   L-asparagine [cytoplasm] → L-asparagine [mitochondrion]

32. Beta-alanine reversible mitochondrial transport (diffusion)
   beta-alanine [cytoplasm] ⇌ beta-alanine [mitochondrion]

33. intracellular transport
   CDP-diacylglycerol(2-) [cytoplasm] ⇌ CDP-diacylglycerol(2-) [mitochondrion]

34. choline transport via diffusion (cytosol to mitochondria)
   choline [cytoplasm] ⇌ choline [mitochondrion]

35. cholesterol intracellular transport
   cholesterol [lysosome] ⇌ cholesterol [mitochondrion]
   Genes: HGNC_17579

36. cholesterol intracellular transport
   cholesterol [endoplasmic reticulum] ⇌ cholesterol [mitochondrion]

37. cholesterol intracellular transport
   cholesterol [cytoplasm] ⇌ cholesterol [mitochondrion]

38. CO2 transport (diffusion), mitochondrial
   CO2 [cytoplasm] ⇌ CO2 [mitochondrion]

39. cortisol intracellular transport
   cortisol [cytoplasm] ⇌ cortisol [mitochondrion]

40. corticosterone intracellular transport
   corticosterone [cytoplasm] ⇌ corticosterone [mitochondrion]

41. cytidine facilated transport in mitochondria
   cytidine [cytoplasm] ⇌ cytidine [mitochondrion]
   Genes: HGNC_11003

42. lipid, flip-flop intracellular transport
   all trans Decaprenyl diphosphate [cytoplasm] ⇌ all trans Decaprenyl diphosphate [mitochondrion]

43. deoyguanosine transport in mitochondria
   2'-deoxyguanosine [cytoplasm] ⇌ 2'-deoxyguanosine [mitochondrion]

44. dihydrofolate reversible mitochondrial transport
   dihydrofolate(2-) [cytoplasm] ⇌ dihydrofolate(2-) [mitochondrion]

45. dimethylglycine transport via diffusion (cytosol to mitochondria)
   N,N-dimethylglycine [cytoplasm] ⇌ N,N-dimethylglycine [mitochondrion]

46. dATP transport via ATP antiport
   ATP(4-) [mitochondrion] + dATP(4-) [cytoplasm] → ATP(4-) [cytoplasm] + dATP(4-) [mitochondrion]
   Genes: HGNC_14409

47. phosphatidylcholine flippase
   ATP(4-) [cytoplasm] + H2O [cytoplasm] + phosphatidylcholine [mitochondrion] → ADP(3-) [cytoplasm] + H+ [cytoplasm] + phosphatidylcholine [cytoplasm] + phosphate [cytoplasm]
   Genes: HGNC_13542

48. ADP/ATP transporter, mitochondrial, EC 2.7.4.6
   ADP(3-) [cytoplasm] + ATP(4-) [mitochondrion] → ADP(3-) [mitochondrion] + ATP(4-) [cytoplasm]
   Genes: HGNC_10990 or HGNC_10991 or HGNC_10992

49. dADP transport via ADP antiport
   ADP(3-) [mitochondrion] + dADP(3-) [cytoplasm] → ADP(3-) [cytoplasm] + dADP(3-) [mitochondrion]
   Genes: HGNC_14409

50. dCDP transport via dADP antiport
   dADP(3-) [mitochondrion] + dCDP(3-) [cytoplasm] → dADP(3-) [cytoplasm] + dCDP(3-) [mitochondrion]

51. dADP transport via ATP antiport
   ATP(4-) [mitochondrion] + dADP(3-) [cytoplasm] → ATP(4-) [cytoplasm] + dADP(3-) [mitochondrion]
   Genes: HGNC_14409

52. phosphatidylethanolamine flippase
   ATP(4-) [cytoplasm] + H2O [cytoplasm] + phosphatidylethanolamine [cytoplasm] → ADP(3-) [cytoplasm] + H+ [cytoplasm] + phosphatidylethanolamine [mitochondrion] + phosphate [cytoplasm]
   Genes: HGNC_13531 or HGNC_13542

53. phosphatidylethanolamine scramblase
   phosphatidylethanolamine [cytoplasm] ⇌ phosphatidylethanolamine [mitochondrion]

54. phosphatidylserine flippase
   ATP(4-) [cytoplasm] + H2O [cytoplasm] + phosphatidyl-L-serine(1-) [cytoplasm] → ADP(3-) [cytoplasm] + H+ [cytoplasm] + phosphate [cytoplasm] + phosphatidyl-L-serine(1-) [mitochondrion]
   Genes: HGNC_13531 or HGNC_13542

55. dGDP transport via dADP antiport
   dADP(3-) [mitochondrion] + dGDP(2-) [cytoplasm] → dADP(3-) [cytoplasm] + dGDP(2-) [mitochondrion]

56. dADP transport via dUDP antiport
   dADP(3-) [cytoplasm] + dUDP(3-) [mitochondrion] → dADP(3-) [mitochondrion] + dUDP(3-) [cytoplasm]
   Genes: HGNC_14409

57. dUTP transport via dADP antiport
   dADP(3-) [mitochondrion] + dUTP [cytoplasm] → dADP(3-) [cytoplasm] + dUTP [mitochondrion]
   Genes: HGNC_14409

58. dADP transport via dTDP antiport
   dADP(3-) [cytoplasm] + dTDP(3-) [mitochondrion] → dADP(3-) [mitochondrion] + dTDP(3-) [cytoplasm]
   Genes: HGNC_14409

59. dTTP transport via dADP antiport
   dADP(3-) [mitochondrion] + dTTP(4-) [cytoplasm] → dADP(3-) [cytoplasm] + dTTP(4-) [mitochondrion]
   Genes: HGNC_14409

60. dCTP transport via dADP antiport
   dADP(3-) [mitochondrion] + dCTP [cytoplasm] → dADP(3-) [cytoplasm] + dCTP [mitochondrion]
   Genes: HGNC_14409

61. dGTP transport via dADP antiport
   dADP(3-) [mitochondrion] + dGTP [cytoplasm] → dADP(3-) [cytoplasm] + dGTP [mitochondrion]
   Genes: HGNC_14409

62. dATP transport via dADP antiport
   dADP(3-) [mitochondrion] + dATP(4-) [cytoplasm] → dADP(3-) [cytoplasm] + dATP(4-) [mitochondrion]
   Genes: HGNC_14409

63. dTDP transport via ATP antiport
   ATP(4-) [mitochondrion] + dTDP(3-) [cytoplasm] → ATP(4-) [cytoplasm] + dTDP(3-) [mitochondrion]
   Genes: HGNC_14409

64. dCDP transport via dTDP antiport
   dCDP(3-) [cytoplasm] + dTDP(3-) [mitochondrion] → dCDP(3-) [mitochondrion] + dTDP(3-) [cytoplasm]

65. dGDP transport via dCDP antiport
   dCDP(3-) [mitochondrion] + dGDP(2-) [cytoplasm] → dCDP(3-) [cytoplasm] + dGDP(2-) [mitochondrion]

66. dCDP transport via dUDP antiport
   dCDP(3-) [cytoplasm] + dUDP(3-) [mitochondrion] → dCDP(3-) [mitochondrion] + dUDP(3-) [cytoplasm]

67. dATP transport via dCDP antiport
   dATP(4-) [cytoplasm] + dCDP(3-) [mitochondrion] → dATP(4-) [mitochondrion] + dCDP(3-) [cytoplasm]
   Genes: HGNC_14409

68. dCDP transport via ADP antiport
   ADP(3-) [mitochondrion] + dCDP(3-) [cytoplasm] → ADP(3-) [cytoplasm] + dCDP(3-) [mitochondrion]
   Genes: HGNC_14409

69. dUTP transport via dCDP antiport
   dCDP(3-) [mitochondrion] + dUTP [cytoplasm] → dCDP(3-) [cytoplasm] + dUTP [mitochondrion]
   Genes: HGNC_14409

70. dCDP transport via ATP antiport
   ATP(4-) [mitochondrion] + dCDP(3-) [cytoplasm] → ATP(4-) [cytoplasm] + dCDP(3-) [mitochondrion]
   Genes: HGNC_14409

71. dTTP transport via dCDP antiport
   dCDP(3-) [mitochondrion] + dTTP(4-) [cytoplasm] → dCDP(3-) [cytoplasm] + dTTP(4-) [mitochondrion]
   Genes: HGNC_14409

72. dCTP transport via dCDP antiport
   dCDP(3-) [mitochondrion] + dCTP [cytoplasm] → dCDP(3-) [cytoplasm] + dCTP [mitochondrion]
   Genes: HGNC_14409

73. dGTP transport via dCDP antiport
   dCDP(3-) [mitochondrion] + dGTP [cytoplasm] → dCDP(3-) [cytoplasm] + dGTP [mitochondrion]
   Genes: HGNC_14409

74. dUDP transport via ADP antiport
   ADP(3-) [mitochondrion] + dUDP(3-) [cytoplasm] → ADP(3-) [cytoplasm] + dUDP(3-) [mitochondrion]
   Genes: HGNC_14409

75. dTDP transport via dUDP antiport
   dTDP(3-) [cytoplasm] + dUDP(3-) [mitochondrion] → dTDP(3-) [mitochondrion] + dUDP(3-) [cytoplasm]

76. dGDP transport via dTDP antiport
   dGDP(2-) [cytoplasm] + dTDP(3-) [mitochondrion] → dGDP(2-) [mitochondrion] + dTDP(3-) [cytoplasm]

77. dUTP transport via dGDP antiport
   dGDP(2-) [mitochondrion] + dUTP [cytoplasm] → dGDP(2-) [cytoplasm] + dUTP [mitochondrion]
   Genes: HGNC_14409

78. dGDP transport via ATP antiport
   ATP(4-) [mitochondrion] + dGDP(2-) [cytoplasm] → ATP(4-) [cytoplasm] + dGDP(2-) [mitochondrion]
   Genes: HGNC_14409

79. dTTP transport via dGDP antiport
   dGDP(2-) [mitochondrion] + dTTP(4-) [cytoplasm] → dGDP(2-) [cytoplasm] + dTTP(4-) [mitochondrion]
   Genes: HGNC_14409

80. dGDP transport via dUDP antiport
   dGDP(2-) [cytoplasm] + dUDP(3-) [mitochondrion] → dGDP(2-) [mitochondrion] + dUDP(3-) [cytoplasm]

81. dCTP transport via dGDP antiport
   dCTP [cytoplasm] + dGDP(2-) [mitochondrion] → dCTP [mitochondrion] + dGDP(2-) [cytoplasm]
   Genes: HGNC_14409

82. Mitochondrial Carrier (MC) TCDB:2.A.29.16.1
   ADP(3-) [mitochondrion] + dGDP(2-) [cytoplasm] → ADP(3-) [cytoplasm] + dGDP(2-) [mitochondrion]
   Genes: HGNC_14409

83. dGTP transport via dGDP antiport
   dGDP(2-) [mitochondrion] + dGTP [cytoplasm] → dGDP(2-) [cytoplasm] + dGTP [mitochondrion]
   Genes: HGNC_14409

84. dATP transport via dGDP antiport
   dATP(4-) [cytoplasm] + dGDP(2-) [mitochondrion] → dATP(4-) [mitochondrion] + dGDP(2-) [cytoplasm]
   Genes: HGNC_14409

85. dUDP transport via ATP antiport
   ATP(4-) [mitochondrion] + dUDP(3-) [cytoplasm] → ATP(4-) [cytoplasm] + dUDP(3-) [mitochondrion]
   Genes: HGNC_14409

86. dUTP transport via dUDP antiport
   dUDP(3-) [mitochondrion] + dUTP [cytoplasm] → dUDP(3-) [cytoplasm] + dUTP [mitochondrion]
   Genes: HGNC_14409

87. dTTP transport via dUDP antiport
   dTTP(4-) [cytoplasm] + dUDP(3-) [mitochondrion] → dTTP(4-) [mitochondrion] + dUDP(3-) [cytoplasm]
   Genes: HGNC_14409

88. dATP transport via dUDP antiport
   dATP(4-) [cytoplasm] + dUDP(3-) [mitochondrion] → dATP(4-) [mitochondrion] + dUDP(3-) [cytoplasm]
   Genes: HGNC_14409

89. dCTP transport via dUDP antiport
   dCTP [cytoplasm] + dUDP(3-) [mitochondrion] → dCTP [mitochondrion] + dUDP(3-) [cytoplasm]
   Genes: HGNC_14409

90. dGTP transport via dUDP antiport
   dGTP [cytoplasm] + dUDP(3-) [mitochondrion] → dGTP [mitochondrion] + dUDP(3-) [cytoplasm]
   Genes: HGNC_14409

91. dTDP transport via ADP antiport
   ADP(3-) [mitochondrion] + dTDP(3-) [cytoplasm] → ADP(3-) [cytoplasm] + dTDP(3-) [mitochondrion]
   Genes: HGNC_14409

92. dUTP transport via dTDP antiport
   dTDP(3-) [mitochondrion] + dUTP [cytoplasm] → dTDP(3-) [cytoplasm] + dUTP [mitochondrion]
   Genes: HGNC_14409

93. dTTP transport via dTDP antiport
   dTDP(3-) [mitochondrion] + dTTP(4-) [cytoplasm] → dTDP(3-) [cytoplasm] + dTTP(4-) [mitochondrion]
   Genes: HGNC_14409

94. dATP transport via dTDP antiport
   dATP(4-) [cytoplasm] + dTDP(3-) [mitochondrion] → dATP(4-) [mitochondrion] + dTDP(3-) [cytoplasm]
   Genes: HGNC_14409

95. dGTP transport via dTDP antiport
   dGTP [cytoplasm] + dTDP(3-) [mitochondrion] → dGTP [mitochondrion] + dTDP(3-) [cytoplasm]
   Genes: HGNC_14409

96. dATP transport via ADP antiport
   ADP(3-) [mitochondrion] + dATP(4-) [cytoplasm] → ADP(3-) [cytoplasm] + dATP(4-) [mitochondrion]
   Genes: HGNC_14409

97. dUTP transport via ADP antiport
   ADP(3-) [mitochondrion] + dUTP [cytoplasm] → ADP(3-) [cytoplasm] + dUTP [mitochondrion]
   Genes: HGNC_14409

98. dTTP transport via ADP antiport
   ADP(3-) [mitochondrion] + dTTP(4-) [cytoplasm] → ADP(3-) [cytoplasm] + dTTP(4-) [mitochondrion]
   Genes: HGNC_14409

99. dCTP transport via ADP antiport
   ADP(3-) [mitochondrion] + dCTP [cytoplasm] → ADP(3-) [cytoplasm] + dCTP [mitochondrion]
   Genes: HGNC_14409

100. dGTP transport via ADP antiport
   ADP(3-) [mitochondrion] + dGTP [cytoplasm] → ADP(3-) [cytoplasm] + dGTP [mitochondrion]
   Genes: HGNC_14409

101. dUTP transport via ATP antiport
   ATP(4-) [mitochondrion] + dUTP [cytoplasm] → ATP(4-) [cytoplasm] + dUTP [mitochondrion]
   Genes: HGNC_14409

102. dTTP transport via ATP antiport
   ATP(4-) [mitochondrion] + dTTP(4-) [cytoplasm] → ATP(4-) [cytoplasm] + dTTP(4-) [mitochondrion]
   Genes: HGNC_14409

103. dCTP transport via ATP antiport
   ATP(4-) [mitochondrion] + dCTP [cytoplasm] → ATP(4-) [cytoplasm] + dCTP [mitochondrion]
   Genes: HGNC_14409

104. dGTP transport via ATP antiport
   ATP(4-) [mitochondrion] + dGTP [cytoplasm] → ATP(4-) [cytoplasm] + dGTP [mitochondrion]
   Genes: HGNC_14409

105. formaldehyde transport via diffusion (mitochondrial)
   formaldehyde [mitochondrion] ⇌ formaldehyde [cytoplasm]

106. iron (II) transport
   iron(2+) [cytoplasm] + H+ [cytoplasm] → iron(2+) [mitochondrion] + H+ [mitochondrion]

107. Fumarate:sulfite antiport, mitochondrial
   fumarate(2-) [cytoplasm] + hydrogensulfite [mitochondrion] ⇌ fumarate(2-) [mitochondrion] + hydrogensulfite [cytoplasm]
   Genes: HGNC_10980

108. Fumarate:sulfate antiport, mitochondrial
   fumarate(2-) [cytoplasm] + sulfate [mitochondrion] ⇌ fumarate(2-) [mitochondrion] + sulfate [cytoplasm]
   Genes: HGNC_10980

109. fumarate transport, mitochondrial
   fumarate(2-) [cytoplasm] + phosphate [mitochondrion] ⇌ fumarate(2-) [mitochondrion] + phosphate [cytoplasm]
   Genes: HGNC_10980

110. Fumarate:thiosulfate antiport, mitochondrial
   fumarate(2-) [cytoplasm] + thiosulfate(2-) [mitochondrion] ⇌ fumarate(2-) [mitochondrion] + thiosulfate(2-) [cytoplasm]
   Genes: HGNC_10980

111. Mitochondrial Carrier (MC) TCDB:2.A.29.2.2
   fumarate(2-) [cytoplasm] + (S)-malate(2-) [mitochondrion] ⇌ fumarate(2-) [mitochondrion] + (S)-malate(2-) [cytoplasm]

112. alpha-ketoglutarate/malate transporter
   2-oxoglutarate(2-) [mitochondrion] + (S)-malate(2-) [cytoplasm] ⇌ 2-oxoglutarate(2-) [cytoplasm] + (S)-malate(2-) [mitochondrion]
   Genes: HGNC_10980 or HGNC_10981

113. Mitochondrial Carrier (MC) TCDB:2.A.29.2.2
   2-oxoglutarate(2-) [cytoplasm] + succinate(2-) [mitochondrion] ⇌ 2-oxoglutarate(2-) [mitochondrion] + succinate(2-) [cytoplasm]

114. Mitochondrial Carrier (MC) TCDB:2.A.29.7.2
   cis-aconitate(3-) [mitochondrion] + 2-oxoglutarate(2-) [cytoplasm] ⇌ cis-aconitate(3-) [cytoplasm] + 2-oxoglutarate(2-) [mitochondrion]
   Genes: HGNC_10979

115. Mitochondrial Carrier (MC) TCDB:2.A.29.7.2
   cis-aconitate(3-) [cytoplasm] + citrate(3-) [mitochondrion] ⇌ cis-aconitate(3-) [mitochondrion] + citrate(3-) [cytoplasm]
   Genes: HGNC_10979

116. Mitochondrial Carrier (MC) TCDB:2.A.29.7.2
   cis-aconitate(3-) [cytoplasm] + isocitrate(3-) [mitochondrion] ⇌ cis-aconitate(3-) [mitochondrion] + isocitrate(3-) [cytoplasm]
   Genes: HGNC_10979

117. Mitochondrial Carrier (MC) TCDB:2.A.29.7.2
   cis-aconitate(3-) [mitochondrion] + succinate(2-) [cytoplasm] ⇌ cis-aconitate(3-) [cytoplasm] + succinate(2-) [mitochondrion]
   Genes: HGNC_10979

118. Mitochondrial Carrier (MC) TCDB:2.A.29.7.2
   cis-aconitate(3-) [mitochondrion] + (S)-malate(2-) [cytoplasm] ⇌ cis-aconitate(3-) [cytoplasm] + (S)-malate(2-) [mitochondrion]
   Genes: HGNC_10979

119. Mitochondrial Carrier (MC) TCDB:2.A.29.7.2
   cis-aconitate(3-) [mitochondrion] + oxalate(2-) [cytoplasm] ⇌ cis-aconitate(3-) [cytoplasm] + oxalate(2-) [mitochondrion]
   Genes: HGNC_10979

120. Mitochondrial Carrier (MC) TCDB:2.A.29.7.2
   cis-aconitate(3-) [cytoplasm] + 2-oxoglutarate(2-) [mitochondrion] + H+ [cytoplasm] → cis-aconitate(3-) [mitochondrion] + 2-oxoglutarate(2-) [cytoplasm] + H+ [mitochondrion]
   Genes: HGNC_10979

121. Mitochondrial Carrier (MC) TCDB:2.A.29.7.2
   cis-aconitate(3-) [mitochondrion] + phosphoenolpyruvate [cytoplasm] → cis-aconitate(3-) [cytoplasm] + phosphoenolpyruvate [mitochondrion]
   Genes: HGNC_10979

122. Mitochondrial Carrier (MC) TCDB:2.A.29.7.2
   cis-aconitate(3-) [cytoplasm] + H+ [cytoplasm] + succinate(2-) [mitochondrion] → cis-aconitate(3-) [mitochondrion] + H+ [mitochondrion] + succinate(2-) [cytoplasm]
   Genes: HGNC_10979

123. Mitochondrial Carrier (MC) TCDB:2.A.29.2.2
   sulfate [mitochondrion] + succinate(2-) [cytoplasm] ⇌ sulfate [cytoplasm] + succinate(2-) [mitochondrion]
   Genes: HGNC_10980

124. Malate:sulfate antiport, mitochondrial
   (S)-malate(2-) [cytoplasm] + sulfate [mitochondrion] ⇌ (S)-malate(2-) [mitochondrion] + sulfate [cytoplasm]
   Genes: HGNC_10980

125. citrate transport, mitochondrial
   citrate(3-) [cytoplasm] + (S)-malate(2-) [mitochondrion] ⇌ citrate(3-) [mitochondrion] + (S)-malate(2-) [cytoplasm]
   Genes: HGNC_10979

126. citrate transport, mitochondrial
   citrate(3-) [cytoplasm] + phosphoenolpyruvate [mitochondrion] ⇌ citrate(3-) [mitochondrion] + phosphoenolpyruvate [cytoplasm]
   Genes: HGNC_10979

127. Mitochondrial Carrier (MC) TCDB:2.A.29.7.2
   citrate(3-) [cytoplasm] + succinate(2-) [mitochondrion] ⇌ citrate(3-) [mitochondrion] + succinate(2-) [cytoplasm]
   Genes: HGNC_10979

128. Mitochondrial Carrier (MC) TCDB:2.A.29.7.2
   citrate(3-) [mitochondrion] + oxalate(2-) [cytoplasm] ⇌ citrate(3-) [cytoplasm] + oxalate(2-) [mitochondrion]
   Genes: HGNC_10979

129. Mitochondrial Carrier (MC) TCDB:2.A.29.7.2
   2-oxoglutarate(2-) [mitochondrion] + citrate(3-) [cytoplasm] + H+ [cytoplasm] → 2-oxoglutarate(2-) [cytoplasm] + citrate(3-) [mitochondrion] + H+ [mitochondrion]
   Genes: HGNC_10979

130. Mitochondrial Carrier (MC) TCDB:2.A.29.2.7
   2-oxoglutarate(2-) [cytoplasm] + phosphate [mitochondrion] → 2-oxoglutarate(2-) [mitochondrion] + phosphate [cytoplasm]
   Genes: HGNC_10980

131. Mitochondrial Carrier (MC) TCDB:2.A.29.7.2
   2-oxoglutarate(2-) [mitochondrion] + H+ [cytoplasm] + isocitrate(3-) [cytoplasm] → 2-oxoglutarate(2-) [cytoplasm] + H+ [mitochondrion] + isocitrate(3-) [mitochondrion]
   Genes: HGNC_10979

132. Mitochondrial Carrier (MC) TCDB:2.A.29.2.1
   2-oxoglutarate(2-) [mitochondrion] + glutathionate(1-) [cytoplasm] ⇌ 2-oxoglutarate(2-) [cytoplasm] + glutathionate(1-) [mitochondrion]
   Genes: HGNC_10981

133. Mitochondrial Carrier (MC) TCDB:2.A.29.2.7
   glutathionate(1-) [cytoplasm] + phosphate [mitochondrion] ⇌ glutathionate(1-) [mitochondrion] + phosphate [cytoplasm]
   Genes: HGNC_10980

134. Mitochondrial Carrier (MC) TCDB:2.A.29.7.2
   isocitrate(3-) [mitochondrion] + succinate(2-) [cytoplasm] ⇌ isocitrate(3-) [cytoplasm] + succinate(2-) [mitochondrion]
   Genes: HGNC_10979

135. Mitochondrial Carrier (MC) TCDB:2.A.29.7.2
   isocitrate(3-) [mitochondrion] + oxalate(2-) [cytoplasm] ⇌ isocitrate(3-) [cytoplasm] + oxalate(2-) [mitochondrion]
   Genes: HGNC_10979

136. Mitochondrial Carrier (MC) TCDB:2.A.29.7.2
   H+ [cytoplasm] + isocitrate(3-) [cytoplasm] + succinate(2-) [mitochondrion] → H+ [mitochondrion] + isocitrate(3-) [mitochondrion] + succinate(2-) [cytoplasm]
   Genes: HGNC_10979

137. Mitochondrial Carrier (MC) TCDB:2.A.29.7.2
   isocitrate(3-) [mitochondrion] + phosphoenolpyruvate [cytoplasm] → isocitrate(3-) [cytoplasm] + phosphoenolpyruvate [mitochondrion]
   Genes: HGNC_10979

138. Mitochondrial Carrier (MC) TCDB:2.A.29.7.2
   H+ [cytoplasm] + isocitrate(3-) [cytoplasm] + (S)-malate(2-) [mitochondrion] → H+ [mitochondrion] + isocitrate(3-) [mitochondrion] + (S)-malate(2-) [cytoplasm]
   Genes: HGNC_10979

139. Malate:sulfite antiport, mitochondrial
   (S)-malate(2-) [cytoplasm] + hydrogensulfite [mitochondrion] ⇌ (S)-malate(2-) [mitochondrion] + hydrogensulfite [cytoplasm]
   Genes: HGNC_10980

140. malate transport, mitochondrial
   (S)-malate(2-) [cytoplasm] + phosphate [mitochondrion] ⇌ (S)-malate(2-) [mitochondrion] + phosphate [cytoplasm]
   Genes: HGNC_10980

141. Malate:thiosulfate antiport, mitochondrial
   (S)-malate(2-) [cytoplasm] + thiosulfate(2-) [mitochondrion] ⇌ (S)-malate(2-) [mitochondrion] + thiosulfate(2-) [cytoplasm]
   Genes: HGNC_10980

142. Mitochondrial Carrier (MC) TCDB:2.A.29.7.2
   cis-aconitate(3-) [cytoplasm] + H+ [cytoplasm] + (S)-malate(2-) [mitochondrion] → cis-aconitate(3-) [mitochondrion] + H+ [mitochondrion] + (S)-malate(2-) [cytoplasm]
   Genes: HGNC_10979

143. Mitochondrial Carrier (MC) TCDB:2.A.29.2.2
   hydrogensulfite [mitochondrion] + succinate(2-) [cytoplasm] ⇌ hydrogensulfite [cytoplasm] + succinate(2-) [mitochondrion]
   Genes: HGNC_10980

144. Mitochondrial Carrier (MC) TCDB:2.A.29.2.2
   malonic acid [cytoplasm] + hydrogensulfite [mitochondrion] ⇌ malonic acid [mitochondrion] + hydrogensulfite [cytoplasm]
   Genes: HGNC_10980

145. Mitochondrial Carrier (MC) TCDB:2.A.29.2.2
   malonic acid [cytoplasm] + phosphate [mitochondrion] ⇌ malonic acid [mitochondrion] + phosphate [cytoplasm]
   Genes: HGNC_10980

146. Mitochondrial Carrier (MC) TCDB:2.A.29.2.2
   malonic acid [cytoplasm] + sulfate [mitochondrion] ⇌ malonic acid [mitochondrion] + sulfate [cytoplasm]
   Genes: HGNC_10980

147. Mitochondrial Carrier (MC) TCDB:2.A.29.7.2
   citrate(3-) [cytoplasm] + H+ [cytoplasm] + succinate(2-) [mitochondrion] → citrate(3-) [mitochondrion] + H+ [mitochondrion] + succinate(2-) [cytoplasm]
   Genes: HGNC_10979

148. Mitochondrial Carrier (MC) TCDB:2.A.29.7.2
   H+ [cytoplasm] + isocitrate(3-) [cytoplasm] + oxalate(2-) [mitochondrion] → H+ [mitochondrion] + isocitrate(3-) [mitochondrion] + oxalate(2-) [cytoplasm]
   Genes: HGNC_10979

149. Mitochondrial Carrier (MC) TCDB:2.A.29.2.7
   oxalate(2-) [cytoplasm] + phosphate [mitochondrion] ⇌ oxalate(2-) [mitochondrion] + phosphate [cytoplasm]
   Genes: HGNC_10980

150. Mitochondrial Carrier (MC) TCDB:2.A.29.7.2
   citrate(3-) [cytoplasm] + H+ [cytoplasm] + oxalate(2-) [mitochondrion] → citrate(3-) [mitochondrion] + H+ [mitochondrion] + oxalate(2-) [cytoplasm]
   Genes: HGNC_10979

151. Mitochondrial Carrier (MC) TCDB:2.A.29.7.2
   cis-aconitate(3-) [cytoplasm] + H+ [cytoplasm] + oxalate(2-) [mitochondrion] → cis-aconitate(3-) [mitochondrion] + H+ [mitochondrion] + oxalate(2-) [cytoplasm]
   Genes: HGNC_10979

152. L-glutamine transport via electroneutral transporter
   L-glutamine [cytoplasm] → L-glutamine [mitochondrion]

153. glyoxylate transport, mitochondrial
   glyoxylate [cytoplasm] ⇌ glyoxylate [mitochondrion]

154. Glycine betaine transport via diffusion (mitochondria to cytosol)
   glycine betaine [mitochondrion] ⇌ glycine betaine [cytoplasm]

155. glycerol transport
   glycerol [cytoplasm] ⇌ glycerol [mitochondrion]

156. glycine passive transport to mitochondria
   glycine [cytoplasm] ⇌ glycine [mitochondrion]

157. hydrogen peroxide mitochondrial transport
   hydrogen peroxide [cytoplasm] → hydrogen peroxide [mitochondrion]

158. H2O transport, mitochondrial
   H2O [cytoplasm] ⇌ H2O [mitochondrion]
   Genes: HGNC_642

159. Hydroxymethylglutaryl-CoA reversible mitochondrial transport
   (3S)-3-hydroxy-3-methylglutaryl-CoA [cytoplasm] ⇌ (3S)-3-hydroxy-3-methylglutaryl-CoA [mitochondrion]

160. Uncoupling protein
   H+ [mitochondrial intermembrane space] → H+ [mitochondrion]
   Genes: HGNC_10984 or HGNC_12517 or HGNC_12518 or HGNC_12519 or HGNC_21065

161. leucine mitochondrial transport
   L-leucine [cytoplasm] ⇌ L-leucine [mitochondrion]

162. L-lactate transport via diffusion (cytosol to mitochondria)
   (S)-lactate [cytoplasm] → (S)-lactate [mitochondrion]
   Genes: HGNC_643

163. L-lactate transport, mitochondrial
   H+ [cytoplasm] + (S)-lactate [cytoplasm] ⇌ H+ [mitochondrion] + (S)-lactate [mitochondrion]
   Genes: HGNC_10922

164. N-acetyl-L-aspartate transport (mitochondria to cytosol)
   N-acetyl-L-aspartate(2-) [mitochondrion] → N-acetyl-L-aspartate(2-) [cytoplasm]

165. O2 transport (diffusion)
   dioxygen [cytoplasm] ⇌ dioxygen [mitochondrion]

166. octanoyl(n-C8:0)-CoA transport
   octanoyl-CoA(4-) [cytoplasm] → octanoyl-CoA(4-) [mitochondrion]

167. Heme transport to cytosol
   ferroheme b [mitochondrion] ⇌ ferroheme b [cytoplasm]

168. phosphate transporter, mitochondrial
   H+ [cytoplasm] + phosphate [cytoplasm] → H+ [mitochondrion] + phosphate [mitochondrion]
   Genes: HGNC_10989

169. Propionate transport, diffusion
   propionate [cytoplasm] → propionate [mitochondrion]

170. pregnenolone intracellular transport
   pregnenolone [cytoplasm] ⇌ pregnenolone [mitochondrion]

171. L-proline transport, mitochondrial
   L-proline [cytoplasm] ⇌ L-proline [mitochondrion]

172. Facilitated diffusion
   L-glutamate(1-) [mitochondrion] + L-proline [cytoplasm] ⇌ L-glutamate(1-) [cytoplasm] + L-proline [mitochondrion]

173. aspartate-glutamate mitochondrial shuttle
   L-aspartate(1-) [mitochondrion] + L-glutamate(1-) [cytoplasm] + H+ [mitochondrial intermembrane space] → L-aspartate(1-) [cytoplasm] + L-glutamate(1-) [mitochondrion] + H+ [mitochondrion]
   Genes: HGNC_10982 or HGNC_10983

174. cysteinesulfinate-aspartate mitochondrial shuttle
   3-sulfino-L-alanine(1-) [mitochondrion] + L-aspartate(1-) [cytoplasm] ⇌ 3-sulfino-L-alanine(1-) [cytoplasm] + L-aspartate(1-) [mitochondrion]
   Genes: HGNC_10982 or HGNC_10983

175. L-glutamate reversible transport via proton symport, mitochondrial
   L-glutamate(1-) [cytoplasm] + H+ [cytoplasm] → L-glutamate(1-) [mitochondrion] + H+ [mitochondrion]
   Genes: HGNC_10982 or HGNC_10983 or HGNC_10988 or HGNC_19954

176. Sarcosine transport (mitochondrial)
   sarcosine [cytoplasm] → sarcosine [mitochondrion]

177. 5,6,7,8-Tetrahydrofolate transport, diffusion, mitochondrial
   (6S)-5,6,7,8-tetrahydrofolate(2-) [cytoplasm] ⇌ (6S)-5,6,7,8-tetrahydrofolate(2-) [mitochondrion]

178. Thiamine monophosphate transport, mitochondrial
   H2O [mitochondrion] + thiamine(1+) monophosphate(2-) [cytoplasm] ⇌ H2O [cytoplasm] + thiamine(1+) monophosphate(2-) [mitochondrion]

179. Thiamine diphosphate transport in via anion antiport, mitochondria
   2 H2O [mitochondrion] + thiamine(1+) diphosphate(1-) [cytoplasm] → 2 H2O [cytoplasm] + thiamine(1+) diphosphate(1-) [mitochondrion]

180. thymd transport
   thymidine [cytoplasm] ⇌ thymidine [mitochondrion]
   Genes: HGNC_11003

181. Valine reversible mitochondrial transport
   L-valine [cytoplasm] ⇌ L-valine [mitochondrion]

182. 27 hydroxy cholesterol transport
   26-hydroxycholesterol [endoplasmic reticulum] ⇌ 26-hydroxycholesterol [mitochondrion]

183. lipid, flip-flop intracellular transport
   5beta-cholestane-3alpha,7alpha-diol [cytoplasm] ⇌ 5beta-cholestane-3alpha,7alpha-diol [mitochondrion]

184. lipid, flip-flop intracellular transport
   5beta-cholestane-3alpha,7alpha,12alpha-triol [cytoplasm] ⇌ 5beta-cholestane-3alpha,7alpha,12alpha-triol [mitochondrion]

185. Mitochondrial Carrier (MC) TCDB:2.A.29.21.1
   GDP(3-) [mitochondrion] + GTP(4-) [cytoplasm] ⇌ GDP(3-) [cytoplasm] + GTP(4-) [mitochondrion]
   Genes: HGNC_10992

186. Active transport
   1,4-butanediammonium [mitochondrion] ⇌ 1,4-butanediammonium [cytoplasm]

187. Postulated transport reaction
   thymine [cytoplasm] → thymine [mitochondrion]

188. Postulated transport reaction
   3-phosphonato-D-glycerate(3-) [mitochondrion] → 3-phosphonato-D-glycerate(3-) [cytoplasm]

189. Free diffusion
   hydrogencarbonate [cytoplasm] ⇌ hydrogencarbonate [mitochondrion]

190. Facilitated diffusion
   dGMP(2-) [mitochondrion] → dGMP(2-) [cytoplasm]

191. Facilitated diffusion
   folic acid [cytoplasm] → folic acid [mitochondrion]

192. Facilitated diffusion
   pantetheine [mitochondrion] ⇌ pantetheine [cytoplasm]

193. Facilitated diffusion
   5,6-dihydrothymine [mitochondrion] → 5,6-dihydrothymine [cytoplasm]

194. Postulated transport reaction
   5beta-cholestane-3alpha,7alpha,26-triol [mitochondrion] ⇌ 5beta-cholestane-3alpha,7alpha,26-triol [cytoplasm]

195. Vesicular transport
   L-tyrosine [cytoplasm] → L-tyrosine [mitochondrion]

196. Facilitated diffusion
   dTMP(2-) [cytoplasm] ⇌ dTMP(2-) [mitochondrion]

197. Transport reaction
   H+ [cytoplasm] + L-phenylalanine [mitochondrion] → H+ [mitochondrion] + L-phenylalanine [cytoplasm]

198. Major Facilitator(MFS) TCDB:2.A.1.4.7
   sn-glycerol 3-phosphate(2-) [cytoplasm] + phosphate [mitochondrion] → sn-glycerol 3-phosphate(2-) [mitochondrion] + phosphate [cytoplasm]
   Genes: HGNC_11024

199. transport of bytyrylcarnitine into mitochondrial matrix
   O-butanoylcarnitine [cytoplasm] ⇌ O-butanoylcarnitine [mitochondrion]
   Genes: HGNC_1421

200. transport of 3aib_D into mitochondria
   (R)-3-aminoisobutyric acid [cytoplasm] ⇌ (R)-3-aminoisobutyric acid [mitochondrion]

201. diphopshate transporter, mitochondrial
   diphosphate(3-) [cytoplasm] ⇌ diphosphate(3-) [mitochondrion]

202. transport of ubiquinol into cytosol
   ubiquinol-10 [mitochondrion] ⇌ ubiquinol-10 [cytoplasm]

203. transport of ubiquinone into mitochondria
   coenzyme Q10 [cytoplasm] ⇌ coenzyme Q10 [mitochondrion]

204. arginine mitochondrial transport via ornithine carrier
   L-argininium(1+) [cytoplasm] + H+ [mitochondrion] ⇌ L-argininium(1+) [mitochondrion] + H+ [cytoplasm]
   Genes: HGNC_10985 or HGNC_22921

205. Mitochondrial Carrier (MC) TCDB:2.A.29.19.1
   L-argininium(1+) [mitochondrion] + H+ [cytoplasm] + L-lysinium(1+) [cytoplasm] → L-argininium(1+) [cytoplasm] + H+ [mitochondrion] + L-lysinium(1+) [mitochondrion]
   Genes: HGNC_22921

206. Mitochondrial Carrier (MC) TCDB:2.A.29.19.1
   L-argininium(1+) [cytoplasm] + H+ [cytoplasm] + L-lysinium(1+) [mitochondrion] → L-argininium(1+) [mitochondrion] + H+ [mitochondrion] + L-lysinium(1+) [cytoplasm]
   Genes: HGNC_22921

207. Mitochondrial Carrier (MC) TCDB:2.A.29.19.1
   L-argininium(1+) [mitochondrion] + H+ [cytoplasm] + ornithine [cytoplasm] → L-argininium(1+) [cytoplasm] + H+ [mitochondrion] + ornithine [mitochondrion]
   Genes: HGNC_22921

208. Mitochondrial Carrier (MC) TCDB:2.A.29.19.1
   L-argininium(1+) [cytoplasm] + H+ [cytoplasm] + ornithine [mitochondrion] → L-argininium(1+) [mitochondrion] + H+ [mitochondrion] + ornithine [cytoplasm]
   Genes: HGNC_22921

209. Mitochondrial Carrier (MC) TCDB:2.A.29.19.1
   L-argininium(1+) [mitochondrion] + H+ [cytoplasm] + L-histidine [cytoplasm] → L-argininium(1+) [cytoplasm] + H+ [mitochondrion] + L-histidine [mitochondrion]
   Genes: HGNC_22921

210. Mitochondrial Carrier (MC) TCDB:2.A.29.19.1
   L-argininium(1+) [cytoplasm] + H+ [cytoplasm] + L-histidine [mitochondrion] → L-argininium(1+) [mitochondrion] + H+ [mitochondrion] + L-histidine [cytoplasm]
   Genes: HGNC_22921

211. Mitochondrial Carrier (MC) TCDB:2.A.29.19.1
   L-argininium(1+) [mitochondrion] + L-citrulline [cytoplasm] + H+ [cytoplasm] → L-argininium(1+) [cytoplasm] + L-citrulline [mitochondrion] + H+ [mitochondrion]
   Genes: HGNC_22921

212. Mitochondrial Carrier (MC) TCDB:2.A.29.19.1
   L-argininium(1+) [cytoplasm] + L-citrulline [mitochondrion] + H+ [cytoplasm] → L-argininium(1+) [mitochondrion] + L-citrulline [cytoplasm] + H+ [mitochondrion]
   Genes: HGNC_22921

213. citrulline mitochondrial transport via proton antiport
   L-citrulline [mitochondrion] ⇌ L-citrulline [cytoplasm]
   Genes: HGNC_22921 or HGNC_10985

214. ornithine mitochondrial transport exchange with citruline
   L-citrulline [cytoplasm] + H+ [cytoplasm] + ornithine [mitochondrion] → L-citrulline [mitochondrion] + H+ [mitochondrion] + ornithine [cytoplasm]
   Genes: HGNC_10985 or HGNC_22921

215. Mitochondrial Carrier (MC) TCDB:2.A.29.19.1
   L-citrulline [cytoplasm] + ornithine [mitochondrion] ⇌ L-citrulline [mitochondrion] + ornithine [cytoplasm]
   Genes: HGNC_22921

216. Mitochondrial Carrier (MC) TCDB:2.A.29.19.1
   L-citrulline [mitochondrion] + H+ [cytoplasm] + L-lysinium(1+) [cytoplasm] → L-citrulline [cytoplasm] + H+ [mitochondrion] + L-lysinium(1+) [mitochondrion]
   Genes: HGNC_22921

217. Mitochondrial Carrier (MC) TCDB:2.A.29.19.1
   L-citrulline [cytoplasm] + H+ [cytoplasm] + L-lysinium(1+) [mitochondrion] → L-citrulline [mitochondrion] + H+ [mitochondrion] + L-lysinium(1+) [cytoplasm]
   Genes: HGNC_22921

218. Mitochondrial Carrier (MC) TCDB:2.A.29.19.1
   L-citrulline [mitochondrion] + H+ [cytoplasm] + L-histidine [cytoplasm] → L-citrulline [cytoplasm] + H+ [mitochondrion] + L-histidine [mitochondrion]
   Genes: HGNC_22921

219. Mitochondrial Carrier (MC) TCDB:2.A.29.19.1
   L-citrulline [cytoplasm] + H+ [cytoplasm] + L-histidine [mitochondrion] → L-citrulline [mitochondrion] + H+ [mitochondrion] + L-histidine [cytoplasm]
   Genes: HGNC_22921

220. Mitochondrial Carrier (MC) TCDB:2.A.29.19.1
   H+ [cytoplasm] + L-histidine [cytoplasm] + L-lysinium(1+) [mitochondrion] → H+ [mitochondrion] + L-histidine [mitochondrion] + L-lysinium(1+) [cytoplasm]
   Genes: HGNC_22921

221. Mitochondrial Carrier (MC) TCDB:2.A.29.19.1
   H+ [cytoplasm] + L-histidine [mitochondrion] + L-lysinium(1+) [cytoplasm] → H+ [mitochondrion] + L-histidine [cytoplasm] + L-lysinium(1+) [mitochondrion]
   Genes: HGNC_22921

222. Mitochondrial Carrier (MC) TCDB:2.A.29.19.1
   H+ [cytoplasm] + L-histidine [cytoplasm] + ornithine [mitochondrion] → H+ [mitochondrion] + L-histidine [mitochondrion] + ornithine [cytoplasm]
   Genes: HGNC_22921

223. Mitochondrial Carrier (MC) TCDB:2.A.29.19.1
   H+ [cytoplasm] + L-histidine [mitochondrion] + ornithine [cytoplasm] → H+ [mitochondrion] + L-histidine [cytoplasm] + ornithine [mitochondrion]
   Genes: HGNC_22921

224. ornithine mitochondrial transport via proton antiport
   H+ [cytoplasm] + ornithine [mitochondrion] → H+ [mitochondrion] + ornithine [cytoplasm]
   Genes: HGNC_10985 or HGNC_22921

225. Mitochondrial Carrier (MC) TCDB:2.A.29.19.1
   H+ [cytoplasm] + L-lysinium(1+) [mitochondrion] + ornithine [cytoplasm] → H+ [mitochondrion] + L-lysinium(1+) [cytoplasm] + ornithine [mitochondrion]
   Genes: HGNC_22921

226. Lysine mitochondrial transport via ornithine carrier
   H+ [mitochondrion] + L-lysinium(1+) [cytoplasm] ⇌ H+ [cytoplasm] + L-lysinium(1+) [mitochondrion]
   Genes: HGNC_10985 or HGNC_22921

227. Mitochondrial Carrier (MC) TCDB:2.A.29.19.1
   H+ [cytoplasm] + L-lysinium(1+) [cytoplasm] + ornithine [mitochondrion] → H+ [mitochondrion] + L-lysinium(1+) [mitochondrion] + ornithine [cytoplasm]
   Genes: HGNC_22921

228. Mitochondrial Carrier (MC) TCDB:2.A.29.19.1
   H+ [cytoplasm] + L-histidine [mitochondrion] → H+ [mitochondrion] + L-histidine [cytoplasm]
   Genes: HGNC_22921

229. L-carnitine transport out of mitochondria via diffusion
   (R)-carnitine [mitochondrion] → (R)-carnitine [cytoplasm]
   Genes: HGNC_1421

230. Facilitated diffusion
   O-malonylcarnitine [mitochondrion] + (R)-carnitine [cytoplasm] ⇌ O-malonylcarnitine [cytoplasm] + (R)-carnitine [mitochondrion]

231. Mitochondrial Carrier (MC) TCDB:2.A.29.8.3
   O-octanoyl-L-carnitine [cytoplasm] + (R)-carnitine [mitochondrion] → O-octanoyl-L-carnitine [mitochondrion] + (R)-carnitine [cytoplasm]
   Genes: HGNC_1421

232. Facilitated diffusion
   C20:4 carnitine [peroxisome] + (R)-carnitine [cytoplasm] → C20:4 carnitine [cytoplasm] + (R)-carnitine [peroxisome]

233. Mitochondrial Carrier (MC) TCDB:2.A.29.8.3
   (R)-carnitine [mitochondrion] + O-propanoylcarnitine [cytoplasm] → (R)-carnitine [cytoplasm] + O-propanoylcarnitine [mitochondrion]
   Genes: HGNC_1421

234. Mitochondrial Carrier (MC) TCDB:2.A.29.8.3
   O-butanoylcarnitine [cytoplasm] + (R)-carnitine [mitochondrion] → O-butanoylcarnitine [mitochondrion] + (R)-carnitine [cytoplasm]
   Genes: HGNC_1421

235. TCDB:2.A.1.13.5 TCDB:2.A.1.13.1
   2-oxobutanoate [cytoplasm] + H+ [cytoplasm] → 2-oxobutanoate [mitochondrion] + H+ [mitochondrion]
   Genes: HGNC_10922 or HGNC_10928

236. TCDB:2.A.1.13.5 TCDB:2.A.1.13.1
   2-oxobutanoate [mitochondrion] + H+ [cytoplasm] → 2-oxobutanoate [cytoplasm] + H+ [mitochondrion]
   Genes: HGNC_10922 or HGNC_10928